One subsystem of AGORA2 Clostridium colicanis DSM 13634, a genome-scale metabolic model of Clostridium colicanis DSM 13634, version 2.01: 7 reactions and 5 genes.

- apoprotein + Coenzyme A → acyl carrier protein + proton + adenosine 3,5-bismonophosphate(4-) in the cytosol. acyl-carrier protein synthase (EC 2.7.8.7), encoded by CLCOL_RS09655. MetaNetX MNXR81542.
- ATP + (R)-Pantothenate → D-4-Phosphopantothenate + ADP + proton in the cytosol. Pantothenate Kinase (EC 2.7.1.33), encoded by CLCOL_RS08025. Rhea 16376; KEGG R03018; MetaNetX MNXR103050.
- D-4-Phosphopantothenate + ATP + L-cysteine → N-((R)-4-Phosphopantothenoyl)-L-cysteine + AMP + proton + Diphosphate in the cytosol. Phosphopantothenate-Cysteine Ligase (EC 6.3.2.-, 6.3.2.5), encoded by CLCOL_RS02840. Rhea 25159; KEGG R04230; MetaNetX MNXR103120.
- N-((R)-4-Phosphopantothenoyl)-L-cysteine + proton → Carbon dioxide + Pantetheine 4-phosphate in the cytosol. Phosphopantothenoylcysteine Decarboxylase (EC 4.1.1.36), encoded by CLCOL_RS02840 and CLCOL_RS02840. Rhea 16796; KEGG R03269; MetaNetX MNXR103098.
- ATP + proton + Pantetheine 4-phosphate → Dephospho-CoA + Diphosphate in the cytosol. Phosphopantetheine Adenylyltransferase (Ec 2.7.7.3), encoded by CLCOL_RS02755. MetaNetX MNXR4514.
- ATP + Dephospho-CoA → ADP + Coenzyme A + proton in the cytosol. Dephospho Coenzyme A Kinase (EC 2.7.1.24), encoded by CLCOL_RS01065. Rhea 18248; KEGG R00130; MetaNetX MNXR97762.
- D-4-Phosphopantothenate + CTP + L-cysteine → N-((R)-4-Phosphopantothenoyl)-L-cysteine + CMP + proton + Diphosphate in the cytosol. (R)-4-Phosphopantothenate:L-Cysteine Ligase Ec:6.3.2.5, encoded by CLCOL_RS02840. MetaNetX MNXR4400.

Genes: CLCOL_RS09655, CLCOL_RS01065, CLCOL_RS08025, CLCOL_RS02840, CLCOL_RS02755

Subsystem: CoA synthesis